One subsystem of AGORA2 Escherichia coli LF82, a genome-scale metabolic model of Escherichia coli LF82, version 2.01: 4 reactions and 7 genes.

- (R)-5-Diphosphomevalonate + ATP → ADP + CO2 + Isopentenyl diphosphate + phosphate in the cytosol. Diphosphomevalonate Decarboxylase, Cytosol, encoded by WP_000137653.1.
- Isopentenyl diphosphate ⇌ Dimethylallyl diphosphate in the cytosol. Isopentenyl-Diphosphate D-Isomerase (EC 5.3.3.2), encoded by WP_001192807.1 or LF82_RS15010.
- Farnesyl diphosphate ⇌ alpha-Farnesene + Diphosphate in the cytosol. (2E,6E)-farnesyl-diphosphate diphosphate-lyase(alpha-farnesene-forming), encoded by LF82_RS12235 or WP_001297933.1.
- ATP + (R)-mevalonate → (R)-5-phosphonatomevalonate(3-) + ADP + H+ in the cytosol. Mevalonate Kinase (ATP) Cytosol, encoded by WP_001219311.1 or WP_000559086.1.

Genes: WP_000137653.1, LF82_RS12235, WP_001297933.1, WP_001192807.1, LF82_RS15010, WP_001219311.1, WP_000559086.1

Subsystem: Squalene and cholesterol synthesis